One subsystem of Hyphomicrobium-nitrativorans (paromita98/RECONSTRUCTION-OF-GENOME-SCALE-METABOLIC-MODEL), a genome-scale metabolic model of Hyphomicrobium nitrativorans: 17 reactions.

reaction | equation | compartment | EC | gene rule | PMID
Acyl-CoA:2-acyl-sn-glycerol-3-phosphate O-acyltransferase | Acyl-CoA + 2-Acyl-sn-glycerol 3-phosphate => H+ + CoA + 1,2-diacyl-sn-glycerol 3-phosphate | cytosol | 2.3.1.51 | - | -
1-tetradecanoyl-sn-glycerol 3-phosphate O-acyltransferase (n-C12:0) | H+ + Dodecanoyl-ACP + 1-dodecanoyl-sn-glycerol 3-phosphate => ACP + 1,2-didodecanoyl-sn-glycerol 3-phosphate | cytosol | 2.3.1.51 | - | -
1-tetradecanoyl-sn-glycerol 3-phosphate O-acyltransferase (n-C14:0) | H+ + Myristoyl-ACP + 1-tetradecanoyl-sn-glycerol 3-phosphate <=> ACP + 1,2-ditetradecanoyl-sn-glycerol 3-phosphate | cytosol | 2.3.1.51 | - | -
1-tetradec-7-enoyl-sn-glycerol 3-phosphate O-acyltransferase (n-C14:1) | Tetradecenoyl-ACP + 1-tetradec-7-enoyl-sn-glycerol 3-phosphate => ACP + 1,2-ditetradec-7-enoyl-sn-glycerol 3-phosphate | cytosol | 2.3.1.51 | - | -
1-hexadecanoyl-sn-glycerol 3-phosphate O-acyltransferase (n-C16:0) | Palmitoyl-ACP + 1-hexadecanoyl-sn-glycerol 3-phosphate => ACP + 1,2-dihexadecanoyl-sn-glycerol 3-phosphate | cytosol | 2.3.1.51 | - | -
1-hexadec-7-enoyl-sn-glycerol 3-phosphate O-acyltransferase (n-C16:1) | Hexadecenoyl-ACP + 1-hexadec-9-enoyl-sn-glycerol 3-phosphate => ACP + 1,2-dihexadec-9-enoyl-sn-glycerol 3-phosphate | cytosol | 2.3.1.51 | - | -
1-octadecanoyl-sn-glycerol 3-phosphate O-acyltransferase (n-C18:0) | H+ + Octadecanoyl-ACP + 1-octadecanoyl-sn-glycerol 3-phosphate => ACP + 1,2-dioctadecanoyl-sn-glycerol 3-phosphate | cytosol | 2.3.1.51 | - | -
1-octadec-7-enoyl-sn-glycerol 3-phosphate O-acyltransferase (n-C18:1) | Octadecenoyl-ACP + 1-octadec-11-enoyl-sn-glycerol 3-phosphate => ACP + 1,2-dioctadec-11-enoyl-sn-glycerol 3-phosphate | cytosol | 2.3.1.51 | - | -
palmitoyl-1-acylglycerol-3-phosphate O-acyltransferase | Palmitoyl-CoA + 1-hexadecanoyl-sn-glycerol 3-phosphate => CoA + 1,2-dihexadecanoyl-sn-glycerol 3-phosphate | cytosol | 2.3.1.51 | - | -
myristoyl-1-acylglycerol-3-phosphate O-acyltransferase | H+ + Myristoyl-CoA + 1-tetradecanoyl-sn-glycerol 3-phosphate => CoA + 1,2-ditetradecanoyl-sn-glycerol 3-phosphate | cytosol | 2.3.1.51 | - | -
stearoyl-1-acylglycerol-3-phosphate O-acyltransferase | H+ + strcoa + 1-octadecanoyl-sn-glycerol 3-phosphate => CoA + 1,2-dioctadecanoyl-sn-glycerol 3-phosphate | cytosol | 2.3.1.51 | - | -
isoheptadecanoyl-1-acylglycerol-3-phosphate O-acyltransferase | fa11coa + 1-isoheptadecanoyl-sn-glycerol 3-phosphate => H+ + CoA + 1,2-diisoheptadecanoyl-sn-glycerol 3-phosphate | cytosol | 2.3.1.51 | - | -
anteisoheptadecanoyl-1-acylglycerol-3-phosphate O-acyltransferase | fa12coa + 1-anteisoheptadecanoyl-sn-glycerol 3-phosphate => H+ + CoA + 1,2-dianteisoheptadecanoyl-sn-glycerol 3-phosphate | cytosol | 2.3.1.51 | - | -
isotetradecanoyl-1-acylglycerol-3-phosphate O-acyltransferase | fa1coa + 1-isotetradecanoyl-sn-glycerol 3-phosphate => H+ + CoA + 1,2-diisotetradecanoyl-sn-glycerol 3-phosphate | cytosol | 2.3.1.51 | - | -
isopentadecanoyl-1-acylglycerol-3-phosphate O-acyltransferase | fa3coa + 1-isopentadecanoyl-sn-glycerol 3-phosphate => H+ + CoA + 1,2-diisopentadecanoyl-sn-glycerol 3-phosphate | cytosol | 2.3.1.51 | - | -
anteisopentadecanoyl-1-acylglycerol-3-phosphate O-acyltransferase | fa4coa + 1-anteisopentadecanoyl-sn-glycerol 3-phosphate => H+ + CoA + 1,2-dianteisopentadecanoyl-sn-glycerol 3-phosphate | cytosol | 2.3.1.51 | - | -
isohexadecanoyl-1-acylglycerol-3-phosphate O-acyltransferase | fa6coa + 1-isohexadecanoyl-sn-glycerol 3-phosphate => H+ + CoA + 1,2-diisohexadecanoyl-sn-glycerol 3-phosphate | cytosol | 2.3.1.51 | - | -

Subsystem: oleate biosynthesis III (cyanobacteria)